MethanosarcinaMazei.mdl (vicru93/Community-scale-metabolic-modelling-in-AD): Porphyrin and chlorophyll metabolism
Organism: an organism or community that the file does not name
33 reactions and 53 genes.
The model file names no subsystems; reactions are grouped by the subsystem or pathway that their identifiers have in BiGG, VMH, KEGG or MetaCyc, so a group may be only a fragment of its pathway.

1. ATP:cob(I)yrinic acid-a,c-diamide Cobeta-adenosyltransferase (rxn03535_c0), EC 2.5.1.17
   ATP + H+ + Cob(I)yrinate diamide → Triphosphate + Adenosyl cobyrinate diamide  (cytosol)
   Genes: Methanosarcina_Mazei_REF.CDS.1961 and Methanosarcina_Mazei_REF.CDS.1961_mRNA
   Rhea 11531; KEGG R05220; MetaNetX MNXR109401, MNXR134526

2. [c0] (rxn42230_c0), EC 2.5.1.17
   2 ATP + Reduced-Flavoproteins + 2 Cbi(II) ⇌ 3 H+ + 2 Triphosphate + 2 Adenosyl cobinamide + Oxidized-Flavoproteins  (cytosol)
   Genes: Methanosarcina_Mazei_REF.CDS.1961 and Methanosarcina_Mazei_REF.CDS.1961_mRNA
   Rhea 14726; MetaNetX MNXR96465

3. ATP:cob(I)alamin Co-beta-adenosyltransferase (rxn01084_c0), EC 2.5.1.17
   ATP + Cbl ⇌ Calomide + Triphosphate  (cytosol)
   Genes: Methanosarcina_Mazei_REF.CDS.1961 and Methanosarcina_Mazei_REF.CDS.1961_mRNA
   Rhea 28674; KEGG R01492; MetaNetX MNXR126347, MNXR141889

4. Adenosylcobalamin 5'-phosphate synthase (rxn03538_c0), EC 2.7.8.26
   alpha-Ribazole + Adenosylcobinamide-GDP ⇌ H+ + GMP + Calomide  (cytosol)
   Genes: Methanosarcina_Mazei_REF.CDS.3316 and Methanosarcina_Mazei_REF.CDS.3316_mRNA
   Rhea 16052; KEGG R05223; MetaNetX MNXR125857

5. adenosylcobinamide amidohydrolase (rxn03541_c0), EC 3.5.1.90
   1-Aminopropan-2-ol + Adenosylcobyric acid ⇌ H2O + Adenosyl cobinamide  (cytosol)
   Genes: Methanosarcina_Mazei_REF.CDS.1404 and Methanosarcina_Mazei_REF.CDS.1404_mRNA
   Rhea 23507; KEGG R05226; MetaNetX MNXR138016, MNXR95464

6. rxn04413 (rxn04413_c0), EC 2.7.1.156
   GTP + Adenosyl cobinamide → GDP + H+ + Adenosyl cobinamide phosphate  (cytosol)
   Rhea 15766, 15768; KEGG R06558; MetaNetX MNXR110348

7. Adenosyl cobinamide phosphate guanyltransferase (rxn03537_c0), EC 2.7.7.62
   GTP + Adenosyl cobinamide phosphate → PPi + H+ + Adenosylcobinamide-GDP  (cytosol)
   Rhea 22715; KEGG R05222; MetaNetX MNXR95216

8. adenosylcobyric acid synthase (glutamine-hydrolysing) (rxn03540_c0), EC 6.3.5.10
   4 H2O + 4 ATP + 4 L-Glutamine + Adenosyl cobyrinate diamide → 4 ADP + 4 Phosphate + 4 L-Glutamate + 4 H+ + Adenosylcobyric acid  (cytosol)
   Genes: Methanosarcina_Mazei_REF.CDS.1548 and Methanosarcina_Mazei_REF.CDS.1548_mRNA
   Rhea 23259; KEGG R05225; MetaNetX MNXR95441, MNXR109403

9. adenosylcobyric acid:(R)-1-aminopropan-2-yl phosphate ligase (rxn04384_c0), EC 6.3.1.10
   ATP + (R)-1-Aminopropan-2-yl phosphate + Adenosylcobyric acid → ADP + Phosphate + H+ + Adenosyl cobinamide phosphate  (cytosol)
   Genes: Methanosarcina_Mazei_REF.CDS.3313 and Methanosarcina_Mazei_REF.CDS.3313_mRNA
   Rhea 21899, 21897; KEGG R06529; MetaNetX MNXR95439

10. adenosylcobyric acid:(R)-1-aminopropan-2-ol ligase (ADP-forming) (rxn05054_c0), EC 6.3.1.10
   ATP + 1-Aminopropan-2-ol + Adenosylcobyric acid → ADP + Phosphate + H+ + Adenosyl cobinamide  (cytosol)
   Genes: Methanosarcina_Mazei_REF.CDS.3313 and Methanosarcina_Mazei_REF.CDS.3313_mRNA
   Rhea 12575; KEGG R07302; MetaNetX MNXR138015, MNXR95438

11. 5-aminolevulinate hydro-lyase (adding 5-aminolevulinate and cyclizing; porphobilinogen-forming) (rxn00029_c0), EC 4.2.1.24
   2 5-Aminolevulinate → 2 H2O + H+ + Porphobilinogen  (cytosol)
   Genes: Methanosarcina_Mazei_REF.CDS.3678_mRNA and Methanosarcina_Mazei_REF.CDS.3678
   Rhea 24067; KEGG R00036; MetaNetX MNXR103095

12. porphobilinogen:(4-[2-carboxyethyl]-3-[carboxymethyl]pyrrol-2-yl)methyltransferase (hydrolysing) (rxn00060_c0), EC 4.3.1.8, 2.5.1.61
   H2O + 4 Porphobilinogen → 4 NH3 + Hydroxymethylbilane  (cytosol)
   Genes: Methanosarcina_Mazei_REF.CDS.3676 and Methanosarcina_Mazei_REF.CDS.3676_mRNA
   Rhea 13188, 13186; KEGG R00084; MetaNetX MNXR100658

13. Hydroxymethylbilane hydro-lyase(cyclizing) (rxn02264_c0), EC 4.2.1.75
   Hydroxymethylbilane ⇌ H2O + UroporphyrinogenIII  (cytosol)
   Genes: Methanosarcina_Mazei_REF.CDS.1228_mRNA and Methanosarcina_Mazei_REF.CDS.1228
   Rhea 18968; KEGG R03165; MetaNetX MNXR105139

14. S-Adenosyl-L-methionine:uroporphyrin-III C-methyltransferase (rxn02774_c0), EC 1.3.1.76
   NAD + Precorrin 2 ⇌ NADH + 2 H+ + Sirohydrochlorin  (cytosol)
   Genes: Methanosarcina_Mazei_REF.CDS.3680
   Rhea 15616; KEGG R03947; MetaNetX MNXR104373

15. sirohydrochlorin cobalt-lyase (rxn04045_c0), EC 4.99.1.3
   Co2+ + Sirohydrochlorin ⇌ 2 H+ + Cobalt-precorrin 2  (cytosol)
   Genes: Methanosarcina_Mazei_REF.CDS.976 and Methanosarcina_Mazei_REF.CDS.976_mRNA
   Rhea 15896; KEGG R05807; MetaNetX MNXR109851, MNXR134594

16. S-adenosyl-L-methionine:cobalt-factor-II C20-methyltransferase (rxn14270_c0), EC 2.1.1.151
   S-Adenosyl-L-methionine + Cobalt-precorrin 2 ⇌ S-Adenosyl-homocysteine + H+ + Cobalt-factor III  (cytosol)
   Genes: Methanosarcina_Mazei_REF.CDS.370 and Methanosarcina_Mazei_REF.CDS.370_mRNA
   Rhea 18000; KEGG R05808; MetaNetX MNXR137899, MNXR109852

17. cobalt-precorrin-4 methyltransferase (rxn04048_c0), EC 2.1.1.133
   S-Adenosyl-L-methionine + Cobalt-precorrin 4 ⇌ S-Adenosyl-homocysteine + H+ + Cobalt-precorrin 5  (cytosol)
   Genes: Methanosarcina_Mazei_REF.CDS.371 and Methanosarcina_Mazei_REF.CDS.371_mRNA
   Rhea 26280; KEGG R05810; MetaNetX MNXR96834, MNXR96864

18. S-adenosyl-L-methionine:cobalt-precorrin-5B (C1)-methyltransferase (rxn07587_c0), EC 2.1.1.195
   S-Adenosyl-L-methionine + Cobalt-precorrin 5B ⇌ S-Adenosyl-homocysteine + H+ + Cobalt-precorrin 6  (cytosol)
   Genes: Methanosarcina_Mazei_REF.CDS.3744 and Methanosarcina_Mazei_REF.CDS.3744_mRNA
   Rhea 26286, 26288; KEGG R07773; MetaNetX MNXR122471, MNXR96835

19. precorrin-3B C17-methyltransferase (rxn04047_c0), EC 2.1.1.131
   S-Adenosyl-L-methionine + Cobalt-precorrin 3 ⇌ S-Adenosyl-homocysteine + Cobalt-precorrin 4  (cytosol)
   Genes: Methanosarcina_Mazei_REF.CDS.374_mRNA and Methanosarcina_Mazei_REF.CDS.374
   Rhea 26274, 26276; KEGG R05809; MetaNetX MNXR96833

20. rxn07588 (rxn07588_c0), EC 2.1.1.132, 2.1.1.-
   S-Adenosyl-L-methionine + Cobalt-precorrin 6B ⇌ S-Adenosyl-homocysteine + H+ + Cobalt-precorrin 7  (cytosol)
   Genes: Methanosarcina_Mazei_REF.CDS.369 and Methanosarcina_Mazei_REF.CDS.369_mRNA
   KEGG R07774; MetaNetX MNXR111359, MNXR96838

21. S-adenosyl-L-methionine:precorrin-7 C15-methyltransferase (C-12-decarboxylating) (rxn07589_c0), EC 2.1.1.196
   S-Adenosyl-L-methionine + Cobalt-precorrin 7 → CO2 + S-Adenosyl-homocysteine + Cobalt-precorrin 8  (cytosol)
   Genes: Methanosarcina_Mazei_REF.CDS.3745 and Methanosarcina_Mazei_REF.CDS.3745_mRNA
   Rhea 34594; KEGG R07775; MetaNetX MNXR96839, MNXR111360

22. precorrin-8X methylmutase (rxn04052_c0), EC 5.4.99.60, 5.4.1.2
   2 H+ + Cobalt-precorrin 8 ⇌ Cobyrinate  (cytosol)
   Genes: Methanosarcina_Mazei_REF.CDS.375 and Methanosarcina_Mazei_REF.CDS.375_mRNA
   Rhea 16212; KEGG R05814; MetaNetX MNXR134595, MNXR96840

23. cobyrinate:L-glutamine amido-ligase (ADP-forming) (rxn06979_c0), EC 6.3.5.11
   2 H2O + 2 ATP + 2 L-Glutamine + Cobyrinate → 2 ADP + 2 Phosphate + 2 L-Glutamate + 2 H+ + Cob(II)yrinate diamide  (cytosol)
   Genes: Methanosarcina_Mazei_REF.CDS.4085 and Methanosarcina_Mazei_REF.CDS.4085_mRNA and Methanosarcina_Mazei_REF.CDS.982 and Methanosarcina_Mazei_REF.CDS.982_mRNA
   Rhea 26292, 26290; KEGG R05815; MetaNetX MNXR135441, MNXR109854

24. hydrogenobyrinic-acid-a,c-diamide:cobalt cobalt-ligase (ADP-forming) (rxn03542_c0), EC 6.6.1.2
   H2O + ATP + Co2+ + Hydrogenobyrinate diamide ⇌ ADP + Phosphate + 5 H+ + Cob(II)yrinate diamide  (cytosol)
   Genes: (Methanosarcina_Mazei_REF.CDS.3379 and Methanosarcina_Mazei_REF.CDS.3379_mRNA) or (Methanosarcina_Mazei_REF.CDS.3843_mRNA and Methanosarcina_Mazei_REF.CDS.3843 and Methanosarcina_Mazei_REF.CDS.3846 and Methanosarcina_Mazei_REF.CDS.3846_mRNA)
   Rhea 15342, 15344; KEGG R05227; MetaNetX MNXR142062, MNXR138179

25. S-adenosyl-L-methionine:cobalt-precorrin-7 C5-methyltransferase (rxn39860_c0), EC 2.1.1.289
   S-Adenosyl-L-methionine + Cobalt-precorrin 7 → S-Adenosyl-homocysteine + H+ + Cobalt-precorrin 8  (cytosol)
   Genes: Methanosarcina_Mazei_REF.CDS.3745 and Methanosarcina_Mazei_REF.CDS.3745_mRNA
   KEGG R07775

26. cobalt-precorrin 5A acylhydrolase (rxn07586_c0), EC 3.7.1.12
   H2O + Cobalt-precorrin 5 ⇌ Acetaldehyde + Cobalt-precorrin 5B  (cytosol)
   Genes: Methanosarcina_Mazei_REF.CDS.372 and Methanosarcina_Mazei_REF.CDS.372_mRNA
   Rhea 26284; KEGG R07772; MetaNetX MNXR96836, MNXR135638

27. S-Adenosyl-L-methionine:uroporphyrin-III C-methyltransferase (rxn02056_c0), EC 4.99.1.4
   2 H+ + Siroheme ⇌ Sirohydrochlorin + Fe2+  (cytosol)
   Genes: Methanosarcina_Mazei_REF.CDS.3680
   Rhea 24363, 24361; KEGG R02864; MetaNetX MNXR104375

28. Fe(II):oxygen oxidoreductase (rxn00056_c0), EC 1.16.3.1
   O2 + 4 H+ + 4 Fe2+ → 2 H2O + 4 fe3  (cytosol)
   Genes: Methanosarcina_Mazei_REF.CDS.41_mRNA and Methanosarcina_Mazei_REF.CDS.41
   Rhea 11151, 11149; KEGG R00078; MetaNetX MNXR99561

29. L-threonine-O-3-phosphate carboxy-lyase (rxn04385_c0), EC 4.1.1.81
   H+ + L-Threonine phosphate → CO2 + (R)-1-Aminopropan-2-yl phosphate  (cytosol)
   Genes: Methanosarcina_Mazei_REF.CDS.3312_mRNA and Methanosarcina_Mazei_REF.CDS.3312
   Rhea 11493, 11495; KEGG R06530; MetaNetX MNXR104843

30. (S)-4-Amino-5-oxopentanoate 4,5-aminomutase (rxn01629_c0), EC 5.4.3.8
   5-Aminolevulinate ⇌ L-Glutamate1-semialdehyde  (cytosol)
   Genes: Methanosarcina_Mazei_REF.CDS.3677_mRNA and Methanosarcina_Mazei_REF.CDS.3677
   Rhea 14268, 14266; KEGG R02272; MetaNetX MNXR99850

31. ATP:cobinamide Cobeta-adenosyltransferase (rxn05029_c0), EC 2.5.1.17
   ATP + H+ + Cobinamide → Triphosphate + Adenosyl cobinamide  (cytosol)
   Genes: Methanosarcina_Mazei_REF.CDS.1961 and Methanosarcina_Mazei_REF.CDS.1961_mRNA
   Rhea 14728; KEGG R07268; MetaNetX MNXR134792, MNXR110951

32. Nicotinate-nucleotide:dimethylbenzimidazole phospho-D-ribosyltransferase (rxn02897_c0), EC 2.4.2.21
   Nicotinate ribonucleotide + Dimethylbenzimidazole ⇌ H+ + Niacin + alpha-Ribazole 5'-phosphate  (cytosol)
   Genes: Methanosarcina_Mazei_REF.CDS.741 and Methanosarcina_Mazei_REF.CDS.741_mRNA
   Rhea 11197, 11199; KEGG R04148; MetaNetX MNXR139254, MNXR101979

33. alpha-ribazole 5-phosphate phosphatase (rxn03150_c0), EC 3.1.3.73
   H2O + alpha-Ribazole 5'-phosphate → Phosphate + alpha-Ribazole  (cytosol)
   Rhea 24459, 30370; KEGG R04594; MetaNetX MNXR104116

Genes: Methanosarcina_Mazei_REF.CDS.371, Methanosarcina_Mazei_REF.CDS.371_mRNA, Methanosarcina_Mazei_REF.CDS.3313, Methanosarcina_Mazei_REF.CDS.3313_mRNA, Methanosarcina_Mazei_REF.CDS.3676, Methanosarcina_Mazei_REF.CDS.3676_mRNA, Methanosarcina_Mazei_REF.CDS.1228_mRNA, Methanosarcina_Mazei_REF.CDS.1228, Methanosarcina_Mazei_REF.CDS.1961, Methanosarcina_Mazei_REF.CDS.1961_mRNA, Methanosarcina_Mazei_REF.CDS.3678_mRNA, Methanosarcina_Mazei_REF.CDS.3678, Methanosarcina_Mazei_REF.CDS.3680, Methanosarcina_Mazei_REF.CDS.3312_mRNA, Methanosarcina_Mazei_REF.CDS.3312, Methanosarcina_Mazei_REF.CDS.3677_mRNA, Methanosarcina_Mazei_REF.CDS.3677, Methanosarcina_Mazei_REF.CDS.1548, Methanosarcina_Mazei_REF.CDS.1548_mRNA, Methanosarcina_Mazei_REF.CDS.375, Methanosarcina_Mazei_REF.CDS.375_mRNA, Methanosarcina_Mazei_REF.CDS.372, Methanosarcina_Mazei_REF.CDS.372_mRNA, Methanosarcina_Mazei_REF.CDS.976, Methanosarcina_Mazei_REF.CDS.976_mRNA, Methanosarcina_Mazei_REF.CDS.3744, Methanosarcina_Mazei_REF.CDS.3744_mRNA, Methanosarcina_Mazei_REF.CDS.3316, Methanosarcina_Mazei_REF.CDS.3316_mRNA, Methanosarcina_Mazei_REF.CDS.1404, Methanosarcina_Mazei_REF.CDS.1404_mRNA, Methanosarcina_Mazei_REF.CDS.4085, Methanosarcina_Mazei_REF.CDS.4085_mRNA, Methanosarcina_Mazei_REF.CDS.982, Methanosarcina_Mazei_REF.CDS.982_mRNA, Methanosarcina_Mazei_REF.CDS.41_mRNA, Methanosarcina_Mazei_REF.CDS.41, Methanosarcina_Mazei_REF.CDS.741, Methanosarcina_Mazei_REF.CDS.741_mRNA, Methanosarcina_Mazei_REF.CDS.374_mRNA, Methanosarcina_Mazei_REF.CDS.374, Methanosarcina_Mazei_REF.CDS.3745, Methanosarcina_Mazei_REF.CDS.3745_mRNA, Methanosarcina_Mazei_REF.CDS.369, Methanosarcina_Mazei_REF.CDS.369_mRNA, Methanosarcina_Mazei_REF.CDS.3379, Methanosarcina_Mazei_REF.CDS.3379_mRNA, Methanosarcina_Mazei_REF.CDS.3843_mRNA, Methanosarcina_Mazei_REF.CDS.3843, Methanosarcina_Mazei_REF.CDS.3846, Methanosarcina_Mazei_REF.CDS.3846_mRNA, Methanosarcina_Mazei_REF.CDS.370, Methanosarcina_Mazei_REF.CDS.370_mRNA